Folate biosynthesis - Haemophilus influenzae CGSHiCZ412602
KEGG pathway hia00790
Organism: Haemophilus influenzae CGSHiCZ412602 (Prokaryotes > Bacteria > other Gammaproteobacteria > Haemophilus)
Genes are placed on KEGG's reference pathway by orthology. The organism may not use every step.
Class: Metabolism > Metabolism of cofactors and vitamins

[Tetrahydrofolate biosynthesis, GTP => THF (module M00126, complete in this genome)]
(1) GTP => Formamidopyrimidine nucleoside triphosphate. GTP + H2O <=> Formamidopyrimidine nucleoside triphosphate (R00428, EC 3.5.4.16). Catalysed by GTP cyclohydrolase IA: H733_0992.
(2) Formamidopyrimidine nucleoside triphosphate => 2,5-Diaminopyrimidine nucleoside triphosphate. Formamidopyrimidine nucleoside triphosphate + H2O <=> 2,5-Diaminopyrimidine nucleoside triphosphate + Formate (R05046, EC 3.5.4.16). Catalysed by GTP cyclohydrolase IA: H733_0992.
(3) 2,5-Diaminopyrimidine nucleoside triphosphate <=> 2,5-Diamino-6-(5'-triphosphoryl-3',4'-trihydroxy-2'-oxopentyl)-amino-4-oxopyrimidine (R05048, EC 3.5.4.16). Catalysed by GTP cyclohydrolase IA: H733_0992.
(4) 2,5-Diamino-6-(5'-triphosphoryl-3',4'-trihydroxy-2'-oxopentyl)-amino-4-oxopyrimidine => 7,8-Dihydroneopterin 3'-triphosphate. 7,8-Dihydroneopterin 3'-triphosphate + H2O <=> 2,5-Diamino-6-(5'-triphosphoryl-3',4'-trihydroxy-2'-oxopentyl)-amino-4-oxopyrimidine (R04639, EC 3.5.4.16). Catalysed by GTP cyclohydrolase IA: H733_0992.
(5) 7,8-Dihydroneopterin 3'-triphosphate => Dihydroneopterin phosphate. 7,8-Dihydroneopterin 3'-triphosphate + H2O <=> Dihydroneopterin phosphate + Diphosphate (R04638, EC 3.6.1.67). Catalysed by dihydroneopterin triphosphate diphosphatase: nudB (H733_0212).
(6) Dihydroneopterin phosphate => 7,8-Dihydroneopterin. Reaction R04621. No gene is listed for this step.
(7) 7,8-Dihydroneopterin => 6-(Hydroxymethyl)-7,8-dihydropterin. 7,8-Dihydroneopterin <=> Glycolaldehyde + 6-(Hydroxymethyl)-7,8-dihydropterin (R03504, EC 4.1.2.25). Catalysed by 7,8-dihydroneopterin aldolase/epimerase/oxygenase: H733_0160.
(8) 6-(Hydroxymethyl)-7,8-dihydropterin => 6-Hydroxymethyl-7,8-dihydropterin diphosphate. ATP + 6-(Hydroxymethyl)-7,8-dihydropterin <=> AMP + 6-Hydroxymethyl-7,8-dihydropterin diphosphate (R03503, EC 2.7.6.3). Catalysed by 2-amino-4-hydroxy-6-hydroxymethyldihydropteridine diphosphokinase: H733_0672.
(9) From the product of step 7: 6-(Hydroxymethyl)-7,8-dihydropterin => Dihydropteroate. 6-(Hydroxymethyl)-7,8-dihydropterin + 4-Aminobenzoate <=> Dihydropteroate + H2O (R03066, EC 2.5.1.15). Catalysed by dihydropteroate synthase: H733_0975.
(10) From the product of step 8: 6-Hydroxymethyl-7,8-dihydropterin diphosphate => Dihydropteroate. 6-Hydroxymethyl-7,8-dihydropterin diphosphate + 4-Aminobenzoate <=> Diphosphate + Dihydropteroate (R03067, EC 2.5.1.15). Catalysed by dihydropteroate synthase: H733_0975.
(11) Dihydropteroate => Dihydrofolate. ATP + Dihydropteroate + L-Glutamate <=> ADP + Orthophosphate + Dihydrofolate (R02237, EC 6.3.2.12, 6.3.2.17). Catalysed by dihydrofolate synthase / folylpolyglutamate synthase: H733_0877.
(12) Dihydrofolate <=> Tetrahydrofolate. Tetrahydrofolate + NAD+ <=> Dihydrofolate + NADH + H+ (R00936, EC 1.5.1.3). Catalysed by dihydrofolate reductase: H733_1544. Alternatively: Tetrahydrofolate + NADP+ <=> Dihydrofolate + NADPH + H+ (R00939, EC 1.5.1.3). Catalysed by dihydrofolate reductase: H733_1544.

[PreQ1 biosynthesis, GTP => 7-Aminomethyl-7-deazaguanine (module M00988, complete in this genome)]
(1) GTP => Formamidopyrimidine nucleoside triphosphate. Reaction R00428 (H733_0992), as in step 1 of module M00126.
(2) Formamidopyrimidine nucleoside triphosphate => 2,5-Diaminopyrimidine nucleoside triphosphate. Reaction R05046 (H733_0992), as in step 2 of module M00126.
(3) 2,5-Diaminopyrimidine nucleoside triphosphate => 2,5-Diamino-6-(5'-triphosphoryl-3',4'-trihydroxy-2'-oxopentyl)-amino-4-oxopyrimidine. Reaction R05048 (H733_0992), as in step 3 of module M00126.
(4) 2,5-Diamino-6-(5'-triphosphoryl-3',4'-trihydroxy-2'-oxopentyl)-amino-4-oxopyrimidine => 7,8-Dihydroneopterin 3'-triphosphate. Reaction R04639 (H733_0992), as in step 4 of module M00126.
(5) 7,8-Dihydroneopterin 3'-triphosphate => 6-Carboxy-5,6,7,8-tetrahydropterin. 7,8-Dihydroneopterin 3'-triphosphate + H2O <=> 6-Carboxy-5,6,7,8-tetrahydropterin + Acetaldehyde + Triphosphate (R09959, EC 4.1.2.50). Catalysed by 6-pyruvoyltetrahydropterin/6-carboxytetrahydropterin synthase: queD (H733_1265).
(6) 6-Carboxy-5,6,7,8-tetrahydropterin => 7-Carboxy-7-carbaguanine. 6-Carboxy-5,6,7,8-tetrahydropterin <=> 7-Carboxy-7-carbaguanine + Ammonia (R10002, EC 4.3.99.3). Catalysed by 7-carboxy-7-deazaguanine synthase: queE (H733_1266).
(7) 7-Carboxy-7-carbaguanine => 7-Cyano-7-carbaguanine. 2 ATP + Ammonia + 7-Carboxy-7-carbaguanine <=> 2 AMP + 2 Diphosphate + 7-Cyano-7-carbaguanine (R09978, EC 6.3.4.20). Catalysed by 7-cyano-7-deazaguanine synthase: queC (H733_1264).
(8) 7-Cyano-7-carbaguanine => 7-Aminomethyl-7-carbaguanine. 7-Aminomethyl-7-carbaguanine + 2 NADP+ <=> 7-Cyano-7-carbaguanine + 2 NADPH + 2 H+ (R07605, EC 1.7.1.13). Catalysed by 7-cyano-7-deazaguanine reductase: H733_0918.

[Molybdenum cofactor biosynthesis, GTP => molybdenum cofactor (module M00880, complete in this genome)]
(1) GTP => (8S)-3',8-Cyclo-7,8-dihydroguanosine 5'-triphosphate. GTP + S-Adenosyl-L-methionine + Reduced acceptor <=> (8S)-3',8-Cyclo-7,8-dihydroguanosine 5'-triphosphate + 5'-Deoxyadenosine + L-Methionine + Acceptor (R09394, EC 4.1.99.22). Catalysed by GTP 3',8-cyclase: moaA (H733_0810).
(2) (8S)-3',8-Cyclo-7,8-dihydroguanosine 5'-triphosphate => Precursor Z. (8S)-3',8-Cyclo-7,8-dihydroguanosine 5'-triphosphate + H2O <=> Precursor Z + Diphosphate (R11372, EC 4.6.1.17). Catalysed by cyclic pyranopterin monophosphate synthase: moaC (H733_0811).
(3) Precursor Z => Molybdopterin. Precursor Z + 2 Thiocarboxy-[sulfur-carrier protein] <=> Molybdopterin + 2 Sulfur-carrier protein (R09395, EC 2.8.1.12). Catalysed by molybdopterin synthase catalytic subunit: moaE (H733_0813).
(4) Molybdopterin => Adenylated molybdopterin. ATP + Molybdopterin <=> Diphosphate + Adenylated molybdopterin (R09726, EC 2.7.7.75). Catalysed by molybdopterin adenylyltransferase: H733_0231.
(5) Adenylated molybdopterin => Molybdoenzyme molybdenum cofactor. Adenylated molybdopterin + Molybdate <=> Molybdoenzyme molybdenum cofactor + AMP + H2O (R09735, EC 2.10.1.1). Catalysed by molybdopterin molybdotransferase: moeA (H733_0991).

[Further reactions]
  GTP => 2,5-Diamino-6-(5-phospho-D-ribosylamino)pyrimidin-4(3H)-one. GTP + 4 H2O <=> Formate + 2,5-Diamino-6-(5-phospho-D-ribosylamino)pyrimidin-4(3H)-one + 2 Orthophosphate (R00425, EC 3.5.4.25). Catalysed by GTP cyclohydrolase II: H733_0100.
  7,8-Dihydroneopterin 3'-triphosphate => 6-Pyruvoyltetrahydropterin. 7,8-Dihydroneopterin 3'-triphosphate <=> 6-Pyruvoyltetrahydropterin + Triphosphate (R04286, EC 4.2.3.12). Catalysed by 6-pyruvoyltetrahydropterin/6-carboxytetrahydropterin synthase: queD.
  7,8-Dihydroneopterin => 7,8-Dihydroxanthopterin. 7,8-Dihydroneopterin + Oxygen <=> 7,8-Dihydroxanthopterin + Formate + Glycolaldehyde (R11037, EC 1.13.11.81). Catalysed by 7,8-dihydroneopterin aldolase/epimerase/oxygenase: H733_0160.
  7,8-Dihydroneopterin <=> 7,8-Dihydromonapterin (R11073, EC 5.1.99.8). Catalysed by 7,8-dihydroneopterin aldolase/epimerase/oxygenase: H733_0160.
  Dihydrofolate <=> Folate. Dihydrofolate + NAD+ <=> Folate + NADH + H+ (R02235, EC 1.5.1.3). Catalysed by dihydrofolate reductase: H733_1544.
  Folate => Tetrahydrofolate. Tetrahydrofolate + 2 NAD+ <=> Folate + 2 NADH + 2 H+ (R00937, EC 1.5.1.3). Catalysed by dihydrofolate reductase: H733_1544.
  Tetrahydrofolate <=> THF-L-glutamate. ATP + Tetrahydrofolate + L-Glutamate <=> ADP + Orthophosphate + THF-L-glutamate (R00942, EC 6.3.2.17). Catalysed by dihydrofolate synthase / folylpolyglutamate synthase: H733_0877.
  Folate => Tetrahydrofolate. Tetrahydrofolate + 2 NADP+ <=> Folate + 2 NADPH + 2 H+ (R00940, EC 1.5.1.3). Catalysed by dihydrofolate reductase: H733_1544.
  Dihydrofolate <=> Folate. Dihydrofolate + NADP+ <=> Folate + NADPH + H+ (R02236, EC 1.5.1.3). Catalysed by dihydrofolate reductase: H733_1544.
  7,8-Dihydrobiopterin => Tetrahydrobiopterin. Tetrahydrobiopterin + NADP+ <=> 7,8-Dihydrobiopterin + NADPH + H+ (R11765, EC 1.5.1.3). Catalysed by dihydrofolate reductase: H733_1544.
  Molybdoenzyme molybdenum cofactor => Guanylyl molybdenum cofactor. Molybdoenzyme molybdenum cofactor + GTP <=> Guanylyl molybdenum cofactor + Diphosphate (R11581, EC 2.7.7.77). Catalysed by molybdenum cofactor guanylyltransferase: mobA (H733_1603).
  Chorismate => 4-Amino-4-deoxychorismate. Chorismate + L-Glutamine <=> 4-Amino-4-deoxychorismate + L-Glutamate (R01716, EC 2.6.1.85). Catalysed by para-aminobenzoate synthetase component II: H733_1283; para-aminobenzoate synthetase component I: H733_1284.
  4-Amino-4-deoxychorismate => 4-Aminobenzoate. 4-Amino-4-deoxychorismate <=> 4-Aminobenzoate + Pyruvate (R05553, EC 4.1.3.38). Catalysed by 4-amino-4-deoxychorismate lyase: H733_1285.
  THF-polyglutamate <=> THF-polyglutamate. ATP + THF-polyglutamate(n) + L-Glutamate <=> ADP + Orthophosphate + THF-polyglutamate(n+1) (R04241, EC 6.3.2.17). Catalysed by dihydrofolate synthase / folylpolyglutamate synthase: H733_0877.

[Modules complete in this genome]
  Tetrahydrofolate biosynthesis, GTP => THF (M00126)
  Molybdenum cofactor biosynthesis, GTP => molybdenum cofactor (M00880)
  PreQ1 biosynthesis, GTP => 7-Aminomethyl-7-deazaguanine (M00988)
